Nitrotoluene degradation in Desulfosporosinus orientis (strain ATCC 19365 / DSM 765 / NCIMB 8382 / VKM B-1628)
Subsystem of Path2Models BMID000000142046, a genome-scale metabolic model of Desulfosporosinus orientis (strain ATCC 19365 / DSM 765 / NCIMB 8382 / VKM B-1628). It holds 2 reactions and 28 genes.
The model assigns no subsystems; reactions are grouped by the KEGG pathway of their KEGG reaction, so a group may be only a fragment of its pathway. Arrows are two-way because the pipeline did not curate directions.

reaction | equation | compartment | EC | gene rule | PMID
MNXR17779_i: R08035 | 2,4,6-triaminotoluene ⇌ 2,4-Diamino-6-hydroxylaminotoluene | intracellular | 1.8.99.3 | Desor_3302 or Desor_3303 | -
MNXR17778_i: R08034 | 2,4-Diamino-6-nitrotoluene ⇌ 2,4-Diamino-6-hydroxylaminotoluene | intracellular | 1.12.7.2, 1.12.99.6, 1.2.7.1, 1.2.7.4, 1.2.99.2, 2.1.1.245 | Desor_4589 or Desor_4590 or Desor_4591 or Desor_4592 or Desor_0106 or Desor_0421 or Desor_0443 or Desor_0444 or Desor_0818 or Desor_1360 or Desor_1380 or Desor_1381 or Desor_2187 or Desor_3116 or Desor_3274 or Desor_3510 or Desor_4181 or Desor_4315 or Desor_4446 or Desor_4479 or Desor_0303 or Desor_0304 or Desor_0911 or Desor_0912 or Desor_4119 or Desor_4120 | -